# Metabolic pathways - Hahella chejuensis (part 5 of 9)
KEGG pathway hch01100
Organism: Hahella chejuensis (Prokaryotes > Bacteria > other Gammaproteobacteria > Hahella)
Projected from a reference pathway through KEGG orthologs, so not all of it need apply to this organism.

[Riboflavin biosynthesis, plants and bacteria, GTP => riboflavin/FMN/FAD (module M00125, partly present)]
6. 5-Amino-6-(1-D-ribitylamino)uracil + L-3,4-Dihydroxybutan-2-one 4-phosphate <=> 6,7-Dimethyl-8-(D-ribityl)lumazine. 5-Amino-6-(1-D-ribitylamino)uracil + L-3,4-Dihydroxybutan-2-one 4-phosphate <=> 6,7-Dimethyl-8-(D-ribityl)lumazine + 2 H2O + Orthophosphate (R04457, EC 2.5.1.78). Catalysed by 6,7-dimethyl-8-ribityllumazine synthase: ribH (HCH_05954).
7. 6,7-Dimethyl-8-(D-ribityl)lumazine <=> Riboflavin. 2 6,7-Dimethyl-8-(D-ribityl)lumazine <=> Riboflavin + 5-Amino-6-(1-D-ribitylamino)uracil (R00066, EC 2.5.1.9). Catalysed by riboflavin synthase: ribE1 (HCH_02673), ribE2 (HCH_05956).
8. Riboflavin <=> FMN. ATP + Riboflavin <=> ADP + FMN (R00549, EC 2.7.1.26). Catalysed by riboflavin kinase / FMN adenylyltransferase: ribF (HCH_05934).
9. FMN <=> FAD. ATP + FMN <=> Diphosphate + FAD (R00161, EC 2.7.7.2). Catalysed by riboflavin kinase / FMN adenylyltransferase: ribF.

[Methionine salvage pathway (module M00034, partly present)]
1. L-Methionine <=> S-Adenosyl-L-methionine. Reaction R00177 (metK), as in step 1 of module M00035.
2. S-Adenosyl-L-methionine <=> S-Adenosylmethioninamine. Reaction R00178 (HCH_06136), as in step 3 of module M00133.
3. S-Adenosylmethioninamine <=> 5'-Methylthioadenosine. Reaction R01920 (speE), as in step 4 of module M00133.
4. 5'-Methylthioadenosine <=> 5-Methylthio-D-ribose. Reaction R01401. No gene is listed for this step.
5. 5-Methylthio-D-ribose <=> S-Methyl-5-thio-D-ribose 1-phosphate. Reaction R04143. No gene is listed for this step.
* Alternative to steps 4-5: 5'-Methylthioadenosine <=> S-Methyl-5-thio-D-ribose 1-phosphate. 5'-Methylthioadenosine + Orthophosphate <=> Adenine + S-Methyl-5-thio-D-ribose 1-phosphate (R01402, EC 2.4.2.28). Catalysed by purine-nucleoside/S-methyl-5'-thioadenosine phosphorylase / adenosine deaminase: HCH_05919.
6. S-Methyl-5-thio-D-ribose 1-phosphate <=> S-Methyl-5-thio-D-ribulose 1-phosphate (R04420, EC 5.3.1.23). Catalysed by methylthioribose-1-phosphate isomerase: HCH_04355.
7. S-Methyl-5-thio-D-ribulose 1-phosphate <=> 2,3-Diketo-5-methylthiopentyl-1-phosphate. S-Methyl-5-thio-D-ribulose 1-phosphate <=> 2,3-Diketo-5-methylthiopentyl-1-phosphate + H2O (R07392, EC 4.2.1.109). Catalysed by methylthioribulose-1-phosphate dehydratase: HCH_01844.
8. 2,3-Diketo-5-methylthiopentyl-1-phosphate <=> 2-Hydroxy-3-keto-5-methylthiopentenyl-1-phosphate. Reaction R07393. No gene is listed for this step.
9. 2-Hydroxy-3-keto-5-methylthiopentenyl-1-phosphate <=> 1,2-Dihydroxy-5-(methylthio)pent-1-en-3-one. Reaction R07394. No gene is listed for this step.
* Alternative to steps 8-9: 2,3-Diketo-5-methylthiopentyl-1-phosphate <=> 1,2-Dihydroxy-5-(methylthio)pent-1-en-3-one. 2,3-Diketo-5-methylthiopentyl-1-phosphate + H2O <=> 1,2-Dihydroxy-5-(methylthio)pent-1-en-3-one + Orthophosphate (R07395, EC 3.1.3.77). Catalysed by enolase-phosphatase E1: HCH_01846.
10. 1,2-Dihydroxy-5-(methylthio)pent-1-en-3-one <=> 4-Methylthio-2-oxobutanoic acid. 1,2-Dihydroxy-5-(methylthio)pent-1-en-3-one + Oxygen <=> 4-Methylthio-2-oxobutanoic acid + Formate (R07364, EC 1.13.11.54). Catalysed by 1,2-dihydroxy-3-keto-5-methylthiopentene dioxygenase: HCH_01845.
11. 4-Methylthio-2-oxobutanoic acid => L-Methionine. Reaction R07396 or R12507. No gene is listed for this step.

[Ubiquinone biosynthesis, prokaryotes, chorismate (+ polyprenyl-PP) => ubiquinol (module M00117, partly present)]
1. Chorismate <=> 4-Hydroxybenzoate. Reaction R01302. No gene is listed for this step.
2. 4-Hydroxybenzoate + all-trans-Polyprenyl diphosphate <=> 4-Hydroxy-3-polyprenylbenzoate. all-trans-Polyprenyl diphosphate + 4-Hydroxybenzoate <=> 4-Hydroxy-3-polyprenylbenzoate + Diphosphate (R05000, EC 2.5.1.39). Catalysed by 4-hydroxybenzoate polyprenyltransferase: ubiA (HCH_00773).
3. 4-Hydroxy-3-polyprenylbenzoate <=> 2-Polyprenylphenol. 2-Polyprenylphenol + CO2 <=> 4-Hydroxy-3-polyprenylbenzoate (R04985, EC 4.1.1.98). Catalysed by 4-hydroxy-3-polyprenylbenzoate decarboxylase: ubiD (HCH_00286); flavin prenyltransferase: HCH_05796.
4. 2-Polyprenylphenol <=> 2-Polyprenyl-6-hydroxyphenol. 2-Polyprenylphenol + NADPH + H+ + Oxygen <=> 2-Polyprenyl-6-hydroxyphenol + NADP+ + H2O (R08768, EC 1.14.13.240). Catalysed by 2-polyprenylphenol 6-hydroxylase: ubiF (HCH_01072).
5. 2-Polyprenyl-6-hydroxyphenol <=> 2-Polyprenyl-6-methoxyphenol. 2-Polyprenyl-6-hydroxyphenol + S-Adenosyl-L-methionine <=> 2-Polyprenyl-6-methoxyphenol + S-Adenosyl-L-homocysteine (R08769, EC 2.1.1.222). Catalysed by 2-polyprenyl-6-hydroxyphenyl methylase / 3-demethylubiquinone-9 3-methyltransferase: ubiG1 (HCH_04357).
6. 2-Polyprenyl-6-methoxyphenol <=> 2-Methoxy-6-all-trans-polyprenyl-1,4-benzoquinol. 2-Polyprenyl-6-methoxyphenol + Oxygen <=> 2-Methoxy-6-all-trans-polyprenyl-1,4-benzoquinol + H2O (R12658, EC 1.14.13.-). Catalysed by 2-octaprenyl-6-methoxyphenol hydroxylase: ubiH (HCH_01071).
7. 2-Methoxy-6-all-trans-polyprenyl-1,4-benzoquinol <=> 5-Methoxy-2-methyl-3-(all-trans-polyprenyl)benzene-1,4-diol. S-Adenosyl-L-methionine + 2-Methoxy-6-all-trans-polyprenyl-1,4-benzoquinol <=> S-Adenosyl-L-homocysteine + 5-Methoxy-2-methyl-3-(all-trans-polyprenyl)benzene-1,4-diol (R09737, EC 2.1.1.201). Catalysed by demethylmenaquinone methyltransferase / 2-methoxy-6-polyprenyl-1,4-benzoquinol methylase: ubiE (HCH_01082).
8. 5-Methoxy-2-methyl-3-(all-trans-polyprenyl)benzene-1,4-diol <=> 3-Demethylubiquinol. 5-Methoxy-2-methyl-3-(all-trans-polyprenyl)benzene-1,4-diol + Reduced acceptor + Oxygen <=> 3-Demethylubiquinol + Acceptor + H2O (R12067, EC 1.14.99.60). Catalysed by 3-demethoxyubiquinol 3-hydroxylase: HCH_00760; 3-demethoxyubiquinol 3-hydroxylase: HCH_05452.
9. 3-Demethylubiquinol <=> Ubiquinol. S-Adenosyl-L-methionine + 3-Demethylubiquinol <=> S-Adenosyl-L-homocysteine + Ubiquinol (R12657, EC 2.1.1.64). Catalysed by 2-polyprenyl-6-hydroxyphenyl methylase / 3-demethylubiquinone-9 3-methyltransferase: ubiG1.

[Methionine biosynthesis, aspartate => homoserine => methionine (module M00017, partly present)]
1. L-Aspartate <=> 4-Phospho-L-aspartate. Reaction R00480 (HCH_05208), as in step 1 of module M00016.
2. 4-Phospho-L-aspartate <=> L-Aspartate 4-semialdehyde. Reaction R02291 (asd), as in step 2 of module M00016.
3. L-Aspartate 4-semialdehyde <=> L-Homoserine. Reaction R01773 (thrA), as in step 3 of module M00018. Alternatively: Reaction R01775 (thrA), as in step 3 of module M00018.
4. L-Homoserine <=> O-Succinyl-L-homoserine. Succinyl-CoA + L-Homoserine <=> CoA + O-Succinyl-L-homoserine (R01777, EC 2.3.1.46). Catalysed by homoserine O-acetyltransferase/O-succinyltransferase: metX (HCH_06359).
5. O-Succinyl-L-homoserine <=> L-Cystathionine. Reaction R03260. No gene is listed for this step.
6. From the product of step 3: L-Homoserine <=> O-Phospho-L-homoserine. Reaction R01771 (thrH, thrB), as in step 4 of module M00018.
7. O-Phospho-L-homoserine <=> L-Cystathionine. Reaction R13363. No gene is listed for this step.
8. L-Cystathionine <=> L-Homocysteine. Reaction R01286. No gene is listed for this step.
9. L-Homocysteine <=> L-Methionine. 5-Methyltetrahydrofolate + L-Homocysteine <=> Tetrahydrofolate + L-Methionine (R00946, EC 2.1.1.13). Catalysed by 5-methyltetrahydrofolate--homocysteine methyltransferase: metH (HCH_02542). Alternatively: 5-Methyltetrahydropteroyltri-L-glutamate + L-Homocysteine <=> Tetrahydropteroyltri-L-glutamate + L-Methionine (R04405, EC 2.1.1.14). Catalysed by 5-methyltetrahydropteroyltriglutamate--homocysteine methyltransferase: metE (HCH_01174).

[C5 isoprenoid biosynthesis, non-mevalonate pathway (module M00096, partly present)]
1. D-Glyceraldehyde 3-phosphate + Pyruvate <=> 1-Deoxy-D-xylulose 5-phosphate. Pyruvate + D-Glyceraldehyde 3-phosphate <=> 1-Deoxy-D-xylulose 5-phosphate + CO2 (R05636, EC 2.2.1.7). Catalysed by 1-deoxy-D-xylulose-5-phosphate synthase: dxs (HCH_05866).
2. 1-Deoxy-D-xylulose 5-phosphate <=> 2-C-Methyl-D-erythritol 4-phosphate. 2-C-Methyl-D-erythritol 4-phosphate + NADP+ <=> 1-Deoxy-D-xylulose 5-phosphate + NADPH + H+ (R05688, EC 1.1.1.267). Catalysed by 1-deoxy-D-xylulose-5-phosphate reductoisomerase: dxr (HCH_05246).
3. 2-C-Methyl-D-erythritol 4-phosphate <=> 4-(Cytidine 5'-diphospho)-2-C-methyl-D-erythritol. 2-C-Methyl-D-erythritol 4-phosphate + CTP <=> 4-(Cytidine 5'-diphospho)-2-C-methyl-D-erythritol + Diphosphate (R05633, EC 2.7.7.60). Catalysed by 2-C-methyl-D-erythritol 4-phosphate cytidylyltransferase: ispD (HCH_01869).
4. 4-(Cytidine 5'-diphospho)-2-C-methyl-D-erythritol <=> 2-Phospho-4-(cytidine 5'-diphospho)-2-C-methyl-D-erythritol. 4-(Cytidine 5'-diphospho)-2-C-methyl-D-erythritol + ATP <=> 2-Phospho-4-(cytidine 5'-diphospho)-2-C-methyl-D-erythritol + ADP (R05634, EC 2.7.1.148). Catalysed by 4-diphosphocytidyl-2-C-methyl-D-erythritol kinase: ispE (HCH_01727).
5. 2-Phospho-4-(cytidine 5'-diphospho)-2-C-methyl-D-erythritol <=> 2-C-Methyl-D-erythritol 2,4-cyclodiphosphate. 2-Phospho-4-(cytidine 5'-diphospho)-2-C-methyl-D-erythritol <=> 2-C-Methyl-D-erythritol 2,4-cyclodiphosphate + CMP (R05637, EC 4.6.1.12). Catalysed by 2-C-methyl-D-erythritol 2,4-cyclodiphosphate synthase: ispF (HCH_01870).
6. 2-C-Methyl-D-erythritol 2,4-cyclodiphosphate <=> 1-Hydroxy-2-methyl-2-butenyl 4-diphosphate. 2-C-Methyl-D-erythritol 2,4-cyclodiphosphate + 2 Reduced ferredoxin <=> 1-Hydroxy-2-methyl-2-butenyl 4-diphosphate + H2O + 2 Oxidized ferredoxin (R08689, EC 1.17.7.1). Catalysed by (E)-4-hydroxy-3-methylbut-2-enyl-diphosphate synthase: ispG (HCH_04456). Alternatively: 1-Hydroxy-2-methyl-2-butenyl 4-diphosphate + H2O + Oxidized flavodoxin <=> 2-C-Methyl-D-erythritol 2,4-cyclodiphosphate + Reduced flavodoxin (R10859, EC 1.17.7.3). Catalysed by (E)-4-hydroxy-3-methylbut-2-enyl-diphosphate synthase: ispG.
7. 1-Hydroxy-2-methyl-2-butenyl 4-diphosphate <=> Isopentenyl diphosphate. 1-Hydroxy-2-methyl-2-butenyl 4-diphosphate + 2 Reduced ferredoxin + 2 H+ <=> Isopentenyl diphosphate + 2 Oxidized ferredoxin + H2O (R05884, EC 1.17.7.4). Catalysed by 4-hydroxy-3-methylbut-2-en-1-yl diphosphate reductase: ispH (HCH_05930).
8. Isopentenyl diphosphate <=> Dimethylallyl diphosphate. Reaction R01123. No gene is listed for this step.

[Formaldehyde assimilation, serine pathway (module M00346, partly present)]
1. Glycine <=> L-Serine. 5,10-Methylenetetrahydrofolate + Glycine + H2O <=> Tetrahydrofolate + L-Serine (R00945, EC 2.1.2.1). Catalysed by glycine hydroxymethyltransferase: HCH_03860, HCH_05959.
2. L-Serine <=> Hydroxypyruvate. L-Serine + Glyoxylate <=> Hydroxypyruvate + Glycine (R00588, EC 2.6.1.45). Catalysed by alanine-glyoxylate transaminase / serine-glyoxylate transaminase / serine-pyruvate transaminase: HCH_05345.
3. Hydroxypyruvate <=> D-Glycerate. D-Glycerate + NAD+ <=> Hydroxypyruvate + NADH + H+ (R01388, EC 1.1.1.29, 1.1.1.81). Catalysed by glycerate dehydrogenase: HCH_01519; glyoxylate/hydroxypyruvate reductase: HCH_06811.
4. D-Glycerate <=> 2-Phospho-D-glycerate. D-Glycerate + ATP <=> 2-Phospho-D-glycerate + ADP (R08572, EC 2.7.1.165). Catalysed by glycerate 2-kinase: garK (HCH_01301).
5. 2-Phospho-D-glycerate <=> Phosphoenolpyruvate. Reaction R00658 (eno), as in step 9 of module M00001.
6. Phosphoenolpyruvate <=> Oxaloacetate. Reaction R00345 (ppc), as in step 3 of module M00173.
7. Oxaloacetate <=> (S)-Malate. Reaction R00342 (mdh), as in step 10 of module M00009.
8. (S)-Malate <=> L-Malyl-CoA. Reaction R01256. No gene is listed for this step.
9. L-Malyl-CoA <=> Glyoxylate. Reaction R00473. No gene is listed for this step.
10. Glyoxylate <=> Glycine. Reaction R00588 (HCH_05345), as in step 2 of module M00346.

[Thiamine biosynthesis, prokaryotes, AIR (+ DXP/glycine) => TMP/TPP (module M00895, partly present)]
1. Sulfur-carrier protein <=> Adenylyl-[sulfur-carrier protein]. Reaction R07459. No gene is listed for this step.
2. Adenylyl-[sulfur-carrier protein] <=> Thiocarboxy-[sulfur-carrier protein]. [Enzyme]-S-sulfanylcysteine + Adenylyl-[sulfur-carrier protein] + Reduced acceptor <=> AMP + Thiocarboxy-[sulfur-carrier protein] + [Enzyme]-cysteine + Acceptor (R07461, EC 2.8.1.4). Catalysed by tRNA uracil 4-sulfurtransferase: thiI (HCH_00653).
3. New starting compound: Glycine <=> Iminoglycine. Glycine + Oxygen <=> Iminoglycine + Hydrogen peroxide (R07463, EC 1.4.3.19). Catalysed by glycine oxidase: thiO (HCH_00138).
4. 1-Deoxy-D-xylulose 5-phosphate + Iminoglycine + Thiocarboxy-[sulfur-carrier protein] <=> 2-[(2R,5Z)-2-Carboxy-4-methylthiazol-5(2H)-ylidene]ethyl phosphate. 1-Deoxy-D-xylulose 5-phosphate + Iminoglycine + Thiocarboxy-[sulfur-carrier protein] <=> 2-[(2R,5Z)-2-Carboxy-4-methylthiazol-5(2H)-ylidene]ethyl phosphate + Sulfur-carrier protein + 2 H2O (R10247, EC 2.8.1.10). Catalysed by thiazole synthase: thiG (HCH_00140).
5. 2-[(2R,5Z)-2-Carboxy-4-methylthiazol-5(2H)-ylidene]ethyl phosphate <=> 2-(2-Carboxy-4-methylthiazol-5-yl)ethyl phosphate. Reaction R09977. No gene is listed for this step.
6. New starting compound: Aminoimidazole ribotide <=> 4-Amino-2-methyl-5-(phosphooxymethyl)pyrimidine. Aminoimidazole ribotide + S-Adenosyl-L-methionine <=> 4-Amino-2-methyl-5-(phosphooxymethyl)pyrimidine + 5'-Deoxyadenosine + L-Methionine + Formate + CO (R03472, EC 4.1.99.17). Catalysed by phosphomethylpyrimidine synthase: thiC (HCH_00137).
7. 4-Amino-2-methyl-5-(phosphooxymethyl)pyrimidine <=> 4-Amino-5-hydroxymethyl-2-methylpyrimidine diphosphate. ATP + 4-Amino-2-methyl-5-(phosphooxymethyl)pyrimidine <=> ADP + 4-Amino-5-hydroxymethyl-2-methylpyrimidine diphosphate (R04509, EC 2.7.4.7). Catalysed by hydroxymethylpyrimidine kinase / phosphomethylpyrimidine kinase / thiamine-phosphate diphosphorylase: thiE (HCH_00141).
8. 4-Amino-5-hydroxymethyl-2-methylpyrimidine diphosphate + 2-(2-Carboxy-4-methylthiazol-5-yl)ethyl phosphate <=> Thiamin monophosphate. 4-Amino-5-hydroxymethyl-2-methylpyrimidine diphosphate + 2-(2-Carboxy-4-methylthiazol-5-yl)ethyl phosphate <=> Thiamin monophosphate + Diphosphate + CO2 (R10712, EC 2.5.1.3). Catalysed by hydroxymethylpyrimidine kinase / phosphomethylpyrimidine kinase / thiamine-phosphate diphosphorylase: thiE.
9. Thiamin monophosphate <=> Thiamin diphosphate. ATP + Thiamin monophosphate <=> ADP + Thiamin diphosphate (R00617, EC 2.7.4.16). Catalysed by thiamine-monophosphate kinase: thiL (HCH_05952).

[Ubiquinone biosynthesis, O2-independent, prokaryotes, chorismate (+ polyprenyl-PP) => ubiquinol (module M00989, partly present)]
1. Chorismate <=> 4-Hydroxybenzoate. Reaction R01302. No gene is listed for this step.
2. 4-Hydroxybenzoate + all-trans-Polyprenyl diphosphate <=> 4-Hydroxy-3-polyprenylbenzoate. Reaction R05000 (ubiA), as in step 2 of module M00117.
3. 4-Hydroxy-3-polyprenylbenzoate <=> 2-Polyprenylphenol. Reaction R04985 (ubiD, HCH_05796), as in step 3 of module M00117.
4. 2-Polyprenylphenol <=> 2-Polyprenyl-6-hydroxyphenol. 2-Polyprenylphenol + Prephenate + Acceptor <=> 2-Polyprenyl-6-hydroxyphenol + Phenylpyruvate + CO2 + Reduced acceptor (R13439, EC 1.97.1.15). Catalysed by 2-(all-trans-polyprenyl)phenol 6-hydroxylase (prephenate) UbiU: HCH_02212; 2-(all-trans-polyprenyl)phenol 6-hydroxylase (prephenate) UbiV: HCH_02211.
5. 2-Polyprenyl-6-hydroxyphenol <=> 2-Polyprenyl-6-methoxyphenol. Reaction R08769 (ubiG1), as in step 5 of module M00117.
6. 2-Polyprenyl-6-methoxyphenol <=> 2-Methoxy-6-all-trans-polyprenyl-1,4-benzoquinol. 2-Polyprenyl-6-methoxyphenol + Prephenate + Acceptor <=> 2-Methoxy-6-all-trans-polyprenyl-1,4-benzoquinol + Phenylpyruvate + CO2 + Reduced acceptor (R13440, EC 1.97.1.15). Catalysed by 2-(all-trans-polyprenyl)phenol 6-hydroxylase (prephenate) UbiU: HCH_02212; 2-(all-trans-polyprenyl)phenol 6-hydroxylase (prephenate) UbiV: HCH_02211.
7. 2-Methoxy-6-all-trans-polyprenyl-1,4-benzoquinol <=> 5-Methoxy-2-methyl-3-(all-trans-polyprenyl)benzene-1,4-diol. Reaction R09737 (ubiE), as in step 7 of module M00117.
8. 5-Methoxy-2-methyl-3-(all-trans-polyprenyl)benzene-1,4-diol <=> 3-Demethylubiquinol. 5-Methoxy-2-methyl-3-(all-trans-polyprenyl)benzene-1,4-diol + Prephenate + Acceptor <=> 3-Demethylubiquinol + Phenylpyruvate + CO2 + Reduced acceptor (R13441, EC 1.97.1.15). Catalysed by 2-(all-trans-polyprenyl)phenol 6-hydroxylase (prephenate) UbiU: HCH_02212; 2-(all-trans-polyprenyl)phenol 6-hydroxylase (prephenate) UbiV: HCH_02211.
9. 3-Demethylubiquinol <=> Ubiquinol. Reaction R12657 (ubiG1), as in step 9 of module M00117.

[PreQ1 biosynthesis, GTP => 7-Aminomethyl-7-deazaguanine (module M00988, partly present)]
1. GTP <=> Formamidopyrimidine nucleoside triphosphate. Reaction R00428 (folE, HCH_01706), as in step 1 of module M00126.
2. Formamidopyrimidine nucleoside triphosphate <=> 2,5-Diaminopyrimidine nucleoside triphosphate. Reaction R05046 (folE, HCH_01706), as in step 2 of module M00126.
3. 2,5-Diaminopyrimidine nucleoside triphosphate <=> 2,5-Diamino-6-(5'-triphosphoryl-3',4'-trihydroxy-2'-oxopentyl)-amino-4-oxopyrimidine. Reaction R05048 (folE, HCH_01706), as in step 3 of module M00126.
4. 2,5-Diamino-6-(5'-triphosphoryl-3',4'-trihydroxy-2'-oxopentyl)-amino-4-oxopyrimidine <=> 7,8-Dihydroneopterin 3'-triphosphate. Reaction R04639 (folE, HCH_01706), as in step 4 of module M00126.
5. 7,8-Dihydroneopterin 3'-triphosphate <=> 6-Carboxy-5,6,7,8-tetrahydropterin. Reaction R09959. No gene is listed for this step.
6. 6-Carboxy-5,6,7,8-tetrahydropterin <=> 7-Carboxy-7-carbaguanine. 6-Carboxy-5,6,7,8-tetrahydropterin <=> 7-Carboxy-7-carbaguanine + Ammonia (R10002, EC 4.3.99.3). Catalysed by 7-carboxy-7-deazaguanine synthase: HCH_06643.
7. 7-Carboxy-7-carbaguanine <=> 7-Cyano-7-carbaguanine. 2 ATP + Ammonia + 7-Carboxy-7-carbaguanine <=> 2 AMP + 2 Diphosphate + 7-Cyano-7-carbaguanine (R09978, EC 6.3.4.20). Catalysed by 7-cyano-7-deazaguanine synthase: HCH_06642.
8. 7-Cyano-7-carbaguanine <=> 7-Aminomethyl-7-carbaguanine. 7-Aminomethyl-7-carbaguanine + 2 NADP+ <=> 7-Cyano-7-carbaguanine + 2 NADPH + 2 H+ (R07605, EC 1.7.1.13). Catalysed by 7-cyano-7-deazaguanine reductase: HCH_04489.

[De novo pyrimidine biosynthesis, glutamine (+ PRPP) => UMP (module M00051, partly present)]
1. L-Glutamine <=> Carbamoyl phosphate. 2 ATP + L-Glutamine + HCO3- + H2O <=> 2 ADP + Orthophosphate + L-Glutamate + Carbamoyl phosphate (R00575, EC 6.3.5.5). Catalysed by carbamoyl-phosphate synthase large subunit: carB (HCH_01228); carbamoyl-phosphate synthase small subunit: carA (HCH_01227).
2. Carbamoyl phosphate <=> N-Carbamoyl-L-aspartate. Carbamoyl phosphate + L-Aspartate <=> Orthophosphate + N-Carbamoyl-L-aspartate (R01397, EC 2.1.3.2). Catalysed by aspartate carbamoyltransferase catalytic subunit: pyrB (HCH_00553).
3. N-Carbamoyl-L-aspartate <=> (S)-Dihydroorotate. (S)-Dihydroorotate + H2O <=> N-Carbamoyl-L-aspartate (R01993, EC 3.5.2.3). Catalysed by dihydroorotase: HCH_00554, HCH_01704, pyrC (HCH_04992).
4. (S)-Dihydroorotate <=> Orotate. (S)-Dihydroorotate + Quinone <=> Orotate + Hydroquinone (R01868, EC 1.3.5.2). Catalysed by dihydroorotate dehydrogenase: pyrD (HCH_04965).
5. Orotate + 5-Phospho-alpha-D-ribose 1-diphosphate <=> Orotidine 5'-phosphate. Orotidine 5'-phosphate + Diphosphate <=> Orotate + 5-Phospho-alpha-D-ribose 1-diphosphate (R01870, EC 2.4.2.10). Catalysed by orotate phosphoribosyltransferase: pyrE (HCH_06340).
6. Orotidine 5'-phosphate <=> UMP. Orotidine 5'-phosphate <=> UMP + CO2 (R00965, EC 4.1.1.23). Catalysed by orotidine-5'-phosphate decarboxylase: HCH_04974.

[Tyrosine degradation, tyrosine => homogentisate (module M00044, partly present)]
1. L-Tyrosine <=> 3-(4-Hydroxyphenyl)pyruvate. L-Tyrosine + 2-Oxoglutarate <=> 3-(4-Hydroxyphenyl)pyruvate + L-Glutamate (R00734, EC 2.6.1.1, 2.6.1.9). Catalysed by aspartate aminotransferase: HCH_04972; aspartate aminotransferase: HCH_02799; histidinol-phosphate aminotransferase: hisC.
2. 3-(4-Hydroxyphenyl)pyruvate <=> Homogentisate. 3-(4-Hydroxyphenyl)pyruvate + Oxygen <=> Homogentisate + CO2 (R02521, EC 1.13.11.27). Catalysed by 4-hydroxyphenylpyruvate dioxygenase: hppD (HCH_00955).
3. Homogentisate <=> 4-Maleylacetoacetate. Homogentisate + Oxygen <=> 4-Maleylacetoacetate (R02519, EC 1.13.11.5). Catalysed by homogentisate 1,2-dioxygenase: hmgA (HCH_00954).
4. 4-Maleylacetoacetate <=> 4-Fumarylacetoacetate (R03181, EC 5.2.1.2). Catalysed by maleylacetoacetate isomerase: maiA (HCH_00952).
5. 4-Fumarylacetoacetate <=> Acetoacetate + Fumarate. Acetoacetate + Fumarate <=> 4-Fumarylacetoacetate + H2O (R01364, EC 3.7.1.2). Catalysed by fumarylacetoacetate (FAA) hydrolase: HCH_00953.

[Pantothenate biosynthesis, valine/L-aspartate => pantothenate (module M00119, partly present)]
1. L-Valine <=> 3-Methyl-2-oxobutanoic acid. Reaction R01214 (ilvE1, ilvE2), as in step 5 of module M00019.
2. 3-Methyl-2-oxobutanoic acid <=> 2-Dehydropantoate. 5,10-Methylenetetrahydrofolate + 3-Methyl-2-oxobutanoic acid + H2O <=> Tetrahydrofolate + 2-Dehydropantoate (R01226, EC 2.1.2.11). Catalysed by 3-methyl-2-oxobutanoate hydroxymethyltransferase: panB1 (HCH_00810), panB2 (HCH_06264).
3. 2-Dehydropantoate <=> (R)-Pantoate. (R)-Pantoate + NADP+ <=> 2-Dehydropantoate + NADPH + H+ (R02472, EC 1.1.1.169). Catalysed by 2-dehydropantoate 2-reductase: panE1 (HCH_00495), panE2 (HCH_01927).
4. New starting compound: L-Aspartate <=> beta-Alanine. L-Aspartate <=> beta-Alanine + CO2 (R00489, EC 4.1.1.15). Catalysed by glutamate decarboxylase: HCH_00996.
5. (R)-Pantoate + beta-Alanine <=> Pantothenate. ATP + (R)-Pantoate + beta-Alanine <=> AMP + Diphosphate + Pantothenate (R02473, EC 6.3.2.1). Catalysed by pantoate--beta-alanine ligase: panC (HCH_06265).

[Purine degradation, xanthine => urea (module M00546, partly present)]
1. Xanthine <=> Urate. Reaction R02103 (xdhA, xdhB), as in step 7 of module M00958.
2. Urate <=> 5-Hydroxyisourate. Reaction R02106 or R09514. No gene is listed for this step.
3. 5-Hydroxyisourate <=> 5-Hydroxy-2-oxo-4-ureido-2,5-dihydro-1H-imidazole-5-carboxylate. 5-Hydroxyisourate + H2O <=> 5-Hydroxy-2-oxo-4-ureido-2,5-dihydro-1H-imidazole-5-carboxylate (R06601, EC 3.5.2.17). Catalysed by 5-hydroxyisourate hydrolase: HCH_01093.
4. 5-Hydroxy-2-oxo-4-ureido-2,5-dihydro-1H-imidazole-5-carboxylate <=> (S)-Allantoin. 5-Hydroxy-2-oxo-4-ureido-2,5-dihydro-1H-imidazole-5-carboxylate <=> (S)-Allantoin + CO2 (R06604, EC 4.1.1.97). Catalysed by 2-oxo-4-hydroxy-4-carboxy-5-ureidoimidazoline decarboxylase: HCH_01094.
5. (S)-Allantoin <=> Allantoate. (S)-Allantoin + H2O <=> Allantoate (R02425, EC 3.5.2.5). Catalysed by allantoinase: allB (HCH_01096).
6. Allantoate <=> Urea. Allantoate + H2O <=> (S)-Ureidoglycolate + Urea (R02422, EC 3.5.3.4). Catalysed by allantoicase: alc (HCH_01095).

[ADP-LDmanHep biosynthesis, sedoheptulose-7P => ADP-LDmanHep (module M00064, partly present)]
1. Sedoheptulose 7-phosphate <=> D-glycero-beta-D-manno-Heptose 7-phosphate (R05645, EC 5.3.1.28). Catalysed by D-sedoheptulose 7-phosphate isomerase: gmhA1, gmhA2, gmhA3.
2. D-glycero-beta-D-manno-Heptose 7-phosphate <=> D-glycero-beta-D-manno-Heptose 1,7-bisphosphate. ATP + D-glycero-beta-D-manno-Heptose 7-phosphate <=> ADP + D-glycero-beta-D-manno-Heptose 1,7-bisphosphate (R05646, EC 2.7.1.167). Catalysed by D-beta-D-heptose 7-phosphate kinase / D-beta-D-heptose 1-phosphate adenosyltransferase: rfaE (HCH_01059).
3. D-glycero-beta-D-manno-Heptose 1,7-bisphosphate <=> D-glycero-beta-D-manno-Heptose 1-phosphate. D-glycero-beta-D-manno-Heptose 1,7-bisphosphate + H2O <=> D-glycero-beta-D-manno-Heptose 1-phosphate + Orthophosphate (R05647, EC 3.1.3.82). Catalysed by D-glycero-D-manno-heptose 1,7-bisphosphate phosphatase: HCH_00020.
4. D-glycero-beta-D-manno-Heptose 1-phosphate <=> ADP-D-glycero-beta-D-manno-heptose. ATP + D-glycero-beta-D-manno-Heptose 1-phosphate <=> Diphosphate + ADP-D-glycero-beta-D-manno-heptose (R05644, EC 2.7.7.70). Catalysed by D-beta-D-heptose 7-phosphate kinase / D-beta-D-heptose 1-phosphate adenosyltransferase: rfaE.
5. ADP-D-glycero-beta-D-manno-heptose <=> ADP-L-glycero-beta-D-manno-heptose. Reaction R05176. No gene is listed for this step.

[Assimilatory sulfate reduction, sulfate => H2S (module M00176, partly present)]
1. Sulfate <=> Adenylyl sulfate. ATP + Sulfate <=> Diphosphate + Adenylyl sulfate (R00529, EC 2.7.7.4). Catalysed by sulfate adenylyltransferase subunit 1: HCH_05344; sulfate adenylyltransferase subunit 2: HCH_05342.
2. Adenylyl sulfate <=> 3'-Phosphoadenylyl sulfate. ATP + Adenylyl sulfate <=> ADP + 3'-Phosphoadenylyl sulfate (R00509, EC 2.7.1.25). Catalysed by adenylylsulfate kinase: HCH_02737, HCH_06167.
3. 3'-Phosphoadenylyl sulfate <=> Sulfite. Thioredoxin + 3'-Phosphoadenylyl sulfate <=> Thioredoxin disulfide + Sulfite + Adenosine 3',5'-bisphosphate (R02021, EC 1.8.4.8). Catalysed by phosphoadenosine phosphosulfate reductase: HCH_02658, HCH_04016.
4. Sulfite <=> Hydrogen sulfide. Hydrogen sulfide + 3 NADP+ + 3 H2O <=> Sulfite + 3 NADPH + 3 H+ (R00858, EC 1.8.1.2). Catalysed by sulfite reductase (NADPH) hemoprotein beta-component: HCH_02538.

[Phenylalanine biosynthesis, chorismate => phenylpyruvate => phenylalanine (module M00024, partly present)]
1. Chorismate <=> Prephenate (R01715, EC 5.4.99.5). Catalysed by chorismate mutase: aroQ1 (HCH_03913); chorismate mutase / prephenate dehydratase: HCH_04981.
2. Prephenate <=> Phenylpyruvate. Prephenate <=> Phenylpyruvate + H2O + CO2 (R01373, EC 4.2.1.51). Catalysed by prephenate dehydratase: HCH_06095; chorismate mutase / prephenate dehydratase: HCH_04981.
3. Phenylpyruvate <=> L-Phenylalanine. L-Phenylalanine + 2-Oxoglutarate <=> Phenylpyruvate + L-Glutamate (R00694, EC 2.6.1.1, 2.6.1.9). Catalysed by aspartate aminotransferase: HCH_04972; aspartate aminotransferase: HCH_02799; histidinol-phosphate aminotransferase: hisC.

[C10-C20 isoprenoid biosynthesis, bacteria (module M00364, partly present)]
1. Dimethylallyl diphosphate + Isopentenyl diphosphate <=> Geranyl diphosphate. Dimethylallyl diphosphate + Isopentenyl diphosphate <=> Diphosphate + Geranyl diphosphate (R01658, EC 2.5.1.1). Catalysed by geranylgeranyl diphosphate synthase, type II: ispA (HCH_05865).
2. Geranyl diphosphate + Isopentenyl diphosphate <=> trans,trans-Farnesyl diphosphate. Geranyl diphosphate + Isopentenyl diphosphate <=> Diphosphate + trans,trans-Farnesyl diphosphate (R02003, EC 2.5.1.10). Catalysed by geranylgeranyl diphosphate synthase, type II: ispA.
3. trans,trans-Farnesyl diphosphate + Isopentenyl diphosphate <=> Geranylgeranyl diphosphate. trans,trans-Farnesyl diphosphate + Isopentenyl diphosphate <=> Diphosphate + Geranylgeranyl diphosphate (R02061, EC 2.5.1.29). Catalysed by geranylgeranyl diphosphate synthase, type II: ispA.

[C1-unit interconversion, prokaryotes (module M00140, partly present)]
1. Tetrahydrofolate <=> 5,10-Methylenetetrahydrofolate. Reaction R00945 (HCH_03860, HCH_05959), as in step 1 of module M00346.
2. 5,10-Methylenetetrahydrofolate <=> 5,10-Methenyltetrahydrofolate. 5,10-Methylenetetrahydrofolate + NADP+ <=> 5,10-Methenyltetrahydrofolate + NADPH (R01220, EC 1.5.1.5). Catalysed by methylenetetrahydrofolate dehydrogenase (NADP+) / methenyltetrahydrofolate cyclohydrolase: folD (HCH_02155).
3. 5,10-Methenyltetrahydrofolate <=> 10-Formyltetrahydrofolate. 5,10-Methenyltetrahydrofolate + H2O <=> 10-Formyltetrahydrofolate + H+ (R01655, EC 3.5.4.9). Catalysed by methylenetetrahydrofolate dehydrogenase (NADP+) / methenyltetrahydrofolate cyclohydrolase: folD.
4. 10-Formyltetrahydrofolate <=> Tetrahydrofolate. Reaction R00943. No gene is listed for this step.

[Isoleucine biosynthesis, pyruvate => 2-oxobutanoate (module M00535, partly present)]
1. Pyruvate <=> (R)-2-Methylmalate. Reaction R07399. No gene is listed for this step.
2. (R)-2-Methylmalate <=> 2-Methylmaleate. (R)-2-Methylmalate <=> 2-Methylmaleate + H2O (R03896, EC 4.2.1.35). Catalysed by 3-isopropylmalate/(R)-2-methylmalate dehydratase large subunit: leuC; 3-isopropylmalate/(R)-2-methylmalate dehydratase small subunit: leuD.
3. 2-Methylmaleate <=> D-erythro-3-Methylmalate. 2-Methylmaleate + H2O <=> D-erythro-3-Methylmalate (R03898, EC 4.2.1.35). Catalysed by 3-isopropylmalate/(R)-2-methylmalate dehydratase large subunit: leuC; 3-isopropylmalate/(R)-2-methylmalate dehydratase small subunit: leuD.
4. D-erythro-3-Methylmalate <=> 2-Oxobutanoate. 2-Oxobutanoate + CO2 + NADH + H+ <=> D-erythro-3-Methylmalate + NAD+ (R00994, EC 1.1.1.85). Catalysed by 3-isopropylmalate dehydrogenase: leuB.

[Thiamine salvage pathway, HMP/HET => TMP (module M00899, partly present)]
1. 5-(2-Hydroxyethyl)-4-methylthiazole <=> 4-Methyl-5-(2-phosphooxyethyl)thiazole. Reaction R04448. No gene is listed for this step.
2. New starting compound: 4-Amino-5-hydroxymethyl-2-methylpyrimidine <=> 4-Amino-2-methyl-5-(phosphooxymethyl)pyrimidine. ATP + 4-Amino-5-hydroxymethyl-2-methylpyrimidine <=> ADP + 4-Amino-2-methyl-5-(phosphooxymethyl)pyrimidine (R03471, EC 2.7.1.49). Catalysed by hydroxymethylpyrimidine kinase / phosphomethylpyrimidine kinase / thiamine-phosphate diphosphorylase: thiE.
3. 4-Amino-2-methyl-5-(phosphooxymethyl)pyrimidine <=> 4-Amino-5-hydroxymethyl-2-methylpyrimidine diphosphate. Reaction R04509 (thiE), as in step 7 of module M00895.
4. 4-Amino-5-hydroxymethyl-2-methylpyrimidine diphosphate + 4-Methyl-5-(2-phosphooxyethyl)thiazole <=> Thiamin monophosphate. 4-Amino-5-hydroxymethyl-2-methylpyrimidine diphosphate + 4-Methyl-5-(2-phosphooxyethyl)thiazole <=> Diphosphate + Thiamin monophosphate (R03223, EC 2.5.1.3). Catalysed by hydroxymethylpyrimidine kinase / phosphomethylpyrimidine kinase / thiamine-phosphate diphosphorylase: thiE.

[Acylglycerol degradation (module M00098, partly present)]
1. Triacylglycerol <=> 1,2-Diacyl-sn-glycerol. Triacylglycerol + H2O <=> 1,2-Diacyl-sn-glycerol + Fatty acid (R02250, EC 3.1.1.3). Catalysed by triacylglycerol lipase: HCH_04261, HCH_04845, HCH_06557, HCH_06860; TAG lipase / steryl ester hydrolase / phospholipase A2 / LPA acyltransferase: HCH_02651.
2. 1,2-Diacyl-sn-glycerol <=> 1-Acylglycerol. 1,2-Diacyl-sn-glycerol + H2O <=> 1-Acylglycerol + Fatty acid (R02687, EC 3.1.1.3). Catalysed by triacylglycerol lipase: HCH_04261, HCH_04845, HCH_06557, HCH_06860; TAG lipase / steryl ester hydrolase / phospholipase A2 / LPA acyltransferase: HCH_02651.
3. 1-Acylglycerol <=> Glycerol. Reaction R01351. No gene is listed for this step.
